Bacteroides_40 (cgj-tang/MAMBO_MCMC_run): Arginine and proline metabolism
Organism: an organism or community that the file does not name
13 reactions and 11 genes.
The model file names no subsystems; reactions are grouped by the subsystem or pathway that their identifiers have in BiGG, VMH, KEGG or MetaCyc, so a group may be only a fragment of its pathway.

- L-Arginine + H+ ⇌ CO2 + Agmatine in the cytosol_0. L-Arginine carboxy-lyase (EC 4.1.1.19), encoded by kb|g.1650.peg.1524.
- H2O + Agmatine ⇌ NH3 + N-Carbamoylputrescine in the cytosol_0. Agmatine iminohydrolase (EC 3.5.3.12), encoded by kb|g.1650.peg.4527.
- H2O + 2 H+ + N-Carbamoylputrescine ⇌ CO2 + NH3 + Putrescine in the cytosol_0. N-Carbamoylputrescine amidohydrolase (EC 3.5.1.53), encoded by kb|g.1650.peg.4459.
- NAD + L-Proline ⇌ NADH + H+ + 1-Pyrroline-5-carboxylate in the cytosol_0. L-Proline:NAD+ 5-oxidoreductase (EC 1.5.1.2), encoded by kb|g.1650.peg.1459.
- NADP + L-Proline ⇌ NADPH + H+ + 1-Pyrroline-5-carboxylate in the cytosol_0. L-Proline:NADP+ 5-oxidoreductase (EC 1.5.1.2), encoded by kb|g.1650.peg.1459.
- 2-Oxoglutarate + N-Acetylornithine ⇌ L-Glutamate + 2-Acetamido-5-oxopentanoate in the cytosol_0. N2-Acetyl-L-ornithine:2-oxoglutarate aminotransferase (EC 2.6.1.11), encoded by kb|g.1650.peg.1184.
- ATP + L-Glutamate + H+ ⇌ ADP + L-Glutamyl 5-phosphate in the cytosol_0. ATP:L-glutamate 5-phosphotransferase (EC 2.7.2.11), encoded by kb|g.1650.peg.1991.
- NADPH + L-Glutamyl 5-phosphate → NADP + Phosphate + L-Glutamate5-semialdehyde in the cytosol_0. L-Glutamate-5-semialdehyde:NADP+ 5-oxidoreductase (phosphorylationg) (EC 1.2.1.41), encoded by kb|g.1650.peg.1100.
- L-Glutamate5-semialdehyde → H2O + H+ + 1-Pyrroline-5-carboxylate in the cytosol_0. L-glutamate 5-semialdehyde dehydratase (spontaneous), encoded by unknown gene.
- H2O + N-Acetylornithine ⇌ Acetate + Ornithine in the cytosol_0. N2-Acetyl-L-ornithine amidohydrolase (EC 3.5.1.14, 3.5.1.16), encoded by kb|g.1650.peg.1572.
- Carbamoylphosphate + N-Acetylornithine → Phosphate + 2 H+ + N-Acetyl-L-citrulline in the cytosol_0. carbamoyl-phosphate:N2-acetyl-L-ornithine carbamoyltransferase (EC 2.1.3.9), encoded by kb|g.1650.peg.1162.
- ATP + H+ + N-Acetyl-L-glutamate ⇌ ADP + n-acetylglutamyl-phosphate in the cytosol_0. ATP:N-acetyl-L-glutamate 5-phosphotransferase (EC 2.7.2.8), encoded by kb|g.1650.peg.1667.
- NADPH + n-acetylglutamyl-phosphate → NADP + Phosphate + 2-Acetamido-5-oxopentanoate in the cytosol_0. N-Acetyl-L-glutamate-5-semialdehyde:NADP+ 5-oxidoreductase (EC 1.2.1.38), encoded by kb|g.1650.peg.1802.

Genes: kb|g.1650.peg.1524, kb|g.1650.peg.1459, kb|g.1650.peg.1184, kb|g.1650.peg.4459, kb|g.1650.peg.1100, kb|g.1650.peg.1991, kb|g.1650.peg.1802, kb|g.1650.peg.4527, kb|g.1650.peg.1572, kb|g.1650.peg.1162, kb|g.1650.peg.1667